AGORA2 Escherichia coli 99 0815: Glycine, serine, alanine, and threonine metabolism
Organism: Escherichia coli 99 0815
21 reactions and 32 genes.

1. aspartate kinase, irreversible (ASPKi)
   L-aspartate + ATP -> 4-Phospho-L-aspartate + ADP  (cytosol)
   Genes: 1005433.3.4525.peg or 1005433.3.4654.peg or 1005433.3.54.peg

2. aspartate-semialdehyde dehydrogenase (ASAD), EC 1.2.1.11
   L-Aspartate 4-semialdehyde + NADP+ + phosphate <-> 4-Phospho-L-aspartate + H+ + NADPH  (cytosol)
   Genes: 1005433.3.3970_2.peg

3. choline dehydrogenase (CHOLD), EC 1.1.1.-, 1.1.1.1
   Choline + NAD+ -> betaine aldehyde + H+ + NADH  (cytosol)
   Genes: BC13_RS22030 or (BC13_RS21935 or BC13_RS16965 or BC13_RS04715 or BC13_RS15815 or BC13_RS01275)

4. betaine-aldehyde dehydrogenase (BETALDHx), EC 1.2.1.8
   betaine aldehyde + H2O + NAD+ -> glycine betaine + 2 H+ + NADH  (cytosol)
   Genes: BC13_RS22025

5. betaine-aldehyde dehydrogenase (BETALDHy), EC 1.2.1.8
   betaine aldehyde + H2O + NADP+ -> glycine betaine + 2 H+ + NADPH  (cytosol)
   Genes: BC13_RS22025

6. homoserine dehydrogenase (NADH) (HSDx), EC 1.1.1.3
   L-homoserine + NAD+ <-> L-Aspartate 4-semialdehyde + H+ + NADH  (cytosol)
   Genes: 1005433.3.4525_1.peg or 1005433.3.54_1.peg

7. homoserine dehydrogenase (NADPH) (HSDy), EC 1.1.1.3
   L-homoserine + NADP+ <-> L-Aspartate 4-semialdehyde + H+ + NADPH  (cytosol)
   Genes: 1005433.3.4525.peg or 1005433.3.54.peg

8. homoserine kinase (HSK), EC 2.7.1.39
   ATP + L-homoserine -> ADP + H+ + O-phosphonato-L-homoserine(2-)  (cytosol)
   Genes: 1005433.3.55_6.peg

9. Threonine Synthase (THRS), EC 4.2.3.1
   H2O + O-phosphonato-L-homoserine(2-) -> phosphate + L-threonine  (cytosol)
   Genes: 1005433.3.56.peg

10. Threonine aldolase (THRAi)
   L-threonine -> Acetaldehyde + Glycine  (cytosol)
   Genes: 1005433.3.5173.peg

11. glycine-cleavage complex (GCCa), EC 1.4.4.2
   Glycine + H+ + Lipoylprotein -> S-Aminomethyldihydrolipoylprotein + CO2  (cytosol)
   Genes: BC13_RS07915

12. glycine cleavage complex (GCCb), EC 2.1.2.10
   S-Aminomethyldihydrolipoylprotein + 5,6,7,8-Tetrahydrofolate -> Dihydrolipolprotein + 5,10-Methylenetetrahydrofolate + Ammonium  (cytosol)
   Genes: (BC13_RS07910 and BC13_RS07905) or (BC13_RS09730 or WP_001028610.1)

13. glycine-cleavage complex (GCCc), EC 1.8.1.4
   Dihydrolipolprotein + NAD+ -> H+ + Lipoylprotein + NADH  (cytosol)
   Genes: BC13_RS23065 or (BC13_RS07915 and BC13_RS07910) or (BC13_RS07910 and unknown genes

14. Glycine Hydroxymethyltransferase, Reversible (GHMT2r), EC 2.1.2.1
   L-serine + 5,6,7,8-Tetrahydrofolate <-> Glycine + H2O + 5,10-Methylenetetrahydrofolate  (cytosol)
   Genes: 1005433.3.3149.peg

15. glycine C-acetyltransferase (GLYAT), EC 2.3.1.29
   Acetyl-CoA + Glycine <-> L-2-amino-3-oxobutanoic acid + CoA  (cytosol)
   Genes: 1005433.3.4201_4.peg

16. L-threonine dehydrogenase (THRD), EC 1.1.1.103
   NAD+ + L-threonine -> L-2-amino-3-oxobutanoic acid + H+ + NADH  (cytosol)
   Genes: 1005433.3.4200.peg

17. L-Threonine Deaminase (THRD_L), EC 4.3.1.19
   L-threonine -> 2-Oxobutanoate + Ammonium  (cytosol)
   Genes: 1005433.3.3706_2.peg or 1005433.3.4397_3.peg

18. O-carbamoyl-L-serine ammonia-lyase (decarboxylating; pyruvate-forming) (OCSERAL)
   H2O + H+ + O-Carbamoyl-L-serine <-> CO2 + 2 Ammonium + Pyruvate  (cytosol)
   Genes: WP_000626399.1

19. Phosphoserine Transaminase (PSERT), EC 2.6.1.52
   3-phosphonatooxypyruvate(3-) + L-glutamate -> 2-Oxoglutarate + O-Phospho-L-serine  (cytosol)
   Genes: 1005433.3.2652_2.peg

20. Phosphoserine Phosphatase (L-Serine) (PSP_L), EC 3.1.3.3
   H2O + O-Phospho-L-serine -> phosphate + L-serine  (cytosol)
   Genes: 1005433.3.5007_4.peg

21. d_Serine deaminase (SERD_D), EC 4.3.1.18
   D-serine -> Ammonium + Pyruvate  (cytosol)
   Genes: BC13_RS10385 or WP_000426437.1

Genes: 1005433.3.3970_2.peg, 1005433.3.4525.peg, 1005433.3.4654.peg, 1005433.3.54.peg, BC13_RS22025, BC13_RS22030, BC13_RS21935, BC13_RS16965, BC13_RS04715, BC13_RS15815, BC13_RS01275, BC13_RS07915, BC13_RS07910, BC13_RS07905, BC13_RS09730, WP_001028610.1, BC13_RS23065, 1005433.3.3149.peg, 1005433.3.4201_4.peg, 1005433.3.4525_1.peg, 1005433.3.54_1.peg, 1005433.3.55_6.peg, WP_000626399.1, 1005433.3.2652_2.peg, 1005433.3.5007_4.peg, BC13_RS10385, WP_000426437.1, 1005433.3.5173.peg, 1005433.3.4200.peg, 1005433.3.3706_2.peg, 1005433.3.4397_3.peg, 1005433.3.56.peg